Biosynthesis of amino acids - Desemzia incerta
KEGG pathway dinc01230
Organism: Desemzia incerta (Prokaryotes > Bacteria > Bacilli > Desemzia)
Derived from the reference map by orthology, which does not show that the pathway is active here.
Class: Pathway map

This map presents a modular architecture of the biosynthesis pathways of twenty amino acids, which may be viewed as consisting of the core part and its extensions. The core part is the KEGG module for conversion of three-carbon compounds from glyceraldehyde-3P to pyruvate, together with the pathways around serine and glycine. This KEGG module is the most conserved one in the KEGG MODULE database and is found in almost all the completely sequenced genomes. The extensions are the pathways containing the reaction modules RM001, RM033, RM032, and RM002 for biosynthesis of branched-chain amino acids (left) and basic amino acids (bottom), and the pathways for biosynthesis of histidine and aromatic amino acids (top right). It is interesting to note that the so-called essential amino acids that cannot be synthesized in human and other organisms generally appear in these extensions. Furthermore, the bottom extension of basic amino acids appears to be most divergent containing multiple pathways for lysine biosynthesis and multiple gene sets for arginine biosynthesis.

Lysine biosynthesis, DAP dehydrogenase pathway, aspartate => lysine (module M00526, complete in this genome)
1) L-Aspartate => 4-Phospho-L-aspartate. ATP + L-Aspartate <=> ADP + 4-Phospho-L-aspartate (R00480, EC 2.7.2.4). Catalysed by aspartate kinase: QNK01_00305.
2) 4-Phospho-L-aspartate => L-Aspartate 4-semialdehyde. L-Aspartate 4-semialdehyde + Orthophosphate + NADP+ <=> 4-Phospho-L-aspartate + NADPH + H+ (R02291, EC 1.2.1.11). Catalysed by aspartate-semialdehyde dehydrogenase: QNK01_08515.
3) L-Aspartate 4-semialdehyde => (2S,4S)-4-Hydroxy-2,3,4,5-tetrahydrodipicolinate. L-Aspartate 4-semialdehyde + Pyruvate <=> (2S,4S)-4-Hydroxy-2,3,4,5-tetrahydrodipicolinate + H2O (R10147, EC 4.3.3.7). Catalysed by 4-hydroxy-tetrahydrodipicolinate synthase: dapA (QNK01_08520).
4) (2S,4S)-4-Hydroxy-2,3,4,5-tetrahydrodipicolinate => 2,3,4,5-Tetrahydrodipicolinate. 2,3,4,5-Tetrahydrodipicolinate + NAD+ + H2O <=> (2S,4S)-4-Hydroxy-2,3,4,5-tetrahydrodipicolinate + NADH + H+ (R04198, EC 1.17.1.8). Catalysed by 4-hydroxy-tetrahydrodipicolinate reductase: dapB (QNK01_09010). Alternatively: 2,3,4,5-Tetrahydrodipicolinate + NADP+ + H2O <=> (2S,4S)-4-Hydroxy-2,3,4,5-tetrahydrodipicolinate + NADPH + H+ (R04199, EC 1.17.1.8). Catalysed by 4-hydroxy-tetrahydrodipicolinate reductase: dapB.
5) 2,3,4,5-Tetrahydrodipicolinate => L-2-Amino-6-oxoheptanedioate. L-2-Amino-6-oxoheptanedioate <=> 2,3,4,5-Tetrahydrodipicolinate + H2O (R04336). Non-enzymatic.
6) L-2-Amino-6-oxoheptanedioate => meso-2,6-Diaminoheptanedioate. meso-2,6-Diaminoheptanedioate + NADP+ + H2O <=> L-2-Amino-6-oxoheptanedioate + Ammonia + NADPH + H+ (R02755, EC 1.4.1.16). Catalysed by diaminopimelate dehydrogenase: QNK01_02150.
7) meso-2,6-Diaminoheptanedioate => L-Lysine. meso-2,6-Diaminoheptanedioate <=> L-Lysine + CO2 (R00451, EC 4.1.1.20). Catalysed by diaminopimelate decarboxylase: lysA (QNK01_08900).

Glycolysis, core module involving three-carbon compounds (module M00002, complete in this genome)
1) Glycerone phosphate <=> D-Glyceraldehyde 3-phosphate. D-Glyceraldehyde 3-phosphate <=> Glycerone phosphate (R01015, EC 5.3.1.1). Catalysed by triosephosphate isomerase (TIM): tpiA (QNK01_06165).
2) D-Glyceraldehyde 3-phosphate <=> 3-Phospho-D-glyceroyl phosphate. D-Glyceraldehyde 3-phosphate + Orthophosphate + NAD+ <=> 3-Phospho-D-glyceroyl phosphate + NADH + H+ (R01061, EC 1.2.1.12). Catalysed by glyceraldehyde 3-phosphate dehydrogenase (phosphorylating): gap (QNK01_02520), gap (QNK01_06155).
3) 3-Phospho-D-glyceroyl phosphate <=> 3-Phospho-D-glycerate. ATP + 3-Phospho-D-glycerate <=> ADP + 3-Phospho-D-glyceroyl phosphate (R01512, EC 2.7.2.3). Catalysed by phosphoglycerate kinase: QNK01_06160.
4) 3-Phospho-D-glycerate <=> 2-Phospho-D-glycerate. 2-Phospho-D-glycerate <=> 3-Phospho-D-glycerate (R01518, EC 5.4.2.11, 5.4.2.12). Catalysed by 2,3-bisphosphoglycerate-dependent phosphoglycerate mutase: gpmA (QNK01_02590); 2,3-bisphosphoglycerate-independent phosphoglycerate mutase: gpmI (QNK01_06170).
5) 2-Phospho-D-glycerate <=> Phosphoenolpyruvate. 2-Phospho-D-glycerate <=> Phosphoenolpyruvate + H2O (R00658, EC 4.2.1.11). Catalysed by enolase 1/2/3: eno (QNK01_06175).
6) Phosphoenolpyruvate => Pyruvate. ATP + Pyruvate <=> ADP + Phosphoenolpyruvate (R00200, EC 2.7.1.40). Catalysed by pyruvate kinase: pyk (QNK01_08875), QNK01_11245.

Proline biosynthesis, glutamate => proline (module M00015, complete in this genome)
1) L-Glutamate => L-Glutamyl 5-phosphate. ATP + L-Glutamate <=> ADP + L-Glutamyl 5-phosphate (R00239, EC 2.7.2.11). Catalysed by glutamate 5-kinase: proB (QNK01_05260).
2) L-Glutamyl 5-phosphate => L-Glutamate 5-semialdehyde. L-Glutamate 5-semialdehyde + Orthophosphate + NADP+ <=> L-Glutamyl 5-phosphate + NADPH + H+ (R03313, EC 1.2.1.41). Catalysed by glutamate-5-semialdehyde dehydrogenase: QNK01_05255.
3) L-Glutamate 5-semialdehyde => (S)-1-Pyrroline-5-carboxylate. L-Glutamate 5-semialdehyde <=> (S)-1-Pyrroline-5-carboxylate + H2O (R03314). Non-enzymatic.
4) (S)-1-Pyrroline-5-carboxylate => L-Proline. L-Proline + NADP+ <=> (S)-1-Pyrroline-5-carboxylate + NADPH + H+ (R01251, EC 1.5.1.2). Catalysed by pyrroline-5-carboxylate reductase: proC (QNK01_05075).

Arginine biosynthesis, ornithine => arginine (module M00844, complete in this genome)
1) Carbamoyl phosphate + L-Ornithine => L-Citrulline. Carbamoyl phosphate + L-Ornithine <=> Orthophosphate + L-Citrulline (R01398, EC 2.1.3.3). Catalysed by ornithine carbamoyltransferase: argF (QNK01_06810).
2) L-Citrulline + L-Aspartate => N-(L-Arginino)succinate. ATP + L-Citrulline + L-Aspartate <=> AMP + Diphosphate + N-(L-Arginino)succinate (R01954, EC 6.3.4.5). Catalysed by argininosuccinate synthase: QNK01_02195.
3) N-(L-Arginino)succinate => L-Arginine + Fumarate. N-(L-Arginino)succinate <=> Fumarate + L-Arginine (R01086, EC 4.3.2.1). Catalysed by argininosuccinate lyase: argH (QNK01_02190).

Cysteine biosynthesis, serine => cysteine (module M00021, complete in this genome)
1) L-Serine => O-Acetyl-L-serine. L-Serine + Acetyl-CoA <=> O-Acetyl-L-serine + CoA (R00586, EC 2.3.1.30). Catalysed by serine O-acetyltransferase: cysE (QNK01_03340).
2) O-Acetyl-L-serine + Hydrogen sulfide => L-Cysteine. O-Acetyl-L-serine + Hydrogen sulfide <=> L-Cysteine + Acetate (R00897, EC 2.5.1.47). Catalysed by cysteine synthase: cysK (QNK01_04925).

Lysine biosynthesis, acetyl-DAP pathway, aspartate => lysine (module M00525, partly present)
1) L-Aspartate => 4-Phospho-L-aspartate. Reaction R00480 (QNK01_00305), as in step 1 of module M00526.
2) 4-Phospho-L-aspartate => L-Aspartate 4-semialdehyde. Reaction R02291 (QNK01_08515), as in step 2 of module M00526.
3) L-Aspartate 4-semialdehyde => (2S,4S)-4-Hydroxy-2,3,4,5-tetrahydrodipicolinate. Reaction R10147 (dapA), as in step 3 of module M00526.
4) (2S,4S)-4-Hydroxy-2,3,4,5-tetrahydrodipicolinate => 2,3,4,5-Tetrahydrodipicolinate. Reaction R04198 (dapB), as in step 4 of module M00526. Alternatively: Reaction R04199 (dapB), as in step 4 of module M00526.
5) 2,3,4,5-Tetrahydrodipicolinate => N-Acetyl-L-2-amino-6-oxopimelate. Reaction R04364. No gene is listed for this step.
6) N-Acetyl-L-2-amino-6-oxopimelate => N6-Acetyl-LL-2,6-diaminoheptanedioate. N6-Acetyl-LL-2,6-diaminoheptanedioate + 2-Oxoglutarate <=> N-Acetyl-L-2-amino-6-oxopimelate + L-Glutamate (R04467, EC 2.6.1.-). Catalysed by aminotransferase: QNK01_03940.
7) N6-Acetyl-LL-2,6-diaminoheptanedioate => LL-2,6-Diaminoheptanedioate. N6-Acetyl-LL-2,6-diaminoheptanedioate + H2O <=> Acetate + LL-2,6-Diaminoheptanedioate (R02733, EC 3.5.1.47). Catalysed by N-acetyldiaminopimelate deacetylase: QNK01_07090.
8) LL-2,6-Diaminoheptanedioate <=> meso-2,6-Diaminoheptanedioate (R02735, EC 5.1.1.7). Catalysed by diaminopimelate epimerase: dapF (QNK01_03935).
9) meso-2,6-Diaminoheptanedioate => L-Lysine. Reaction R00451 (lysA), as in step 7 of module M00526.

Lysine biosynthesis, succinyl-DAP pathway, aspartate => lysine (module M00016, partly present)
1) L-Aspartate => 4-Phospho-L-aspartate. Reaction R00480 (QNK01_00305), as in step 1 of module M00526.
2) 4-Phospho-L-aspartate => L-Aspartate 4-semialdehyde. Reaction R02291 (QNK01_08515), as in step 2 of module M00526.
3) L-Aspartate 4-semialdehyde => (2S,4S)-4-Hydroxy-2,3,4,5-tetrahydrodipicolinate. Reaction R10147 (dapA), as in step 3 of module M00526.
4) (2S,4S)-4-Hydroxy-2,3,4,5-tetrahydrodipicolinate => 2,3,4,5-Tetrahydrodipicolinate. Reaction R04198 (dapB), as in step 4 of module M00526. Alternatively: Reaction R04199 (dapB), as in step 4 of module M00526.
5) 2,3,4,5-Tetrahydrodipicolinate => N-Succinyl-2-L-amino-6-oxoheptanedioate. Succinyl-CoA + 2,3,4,5-Tetrahydrodipicolinate + H2O <=> CoA + N-Succinyl-2-L-amino-6-oxoheptanedioate (R04365, EC 2.3.1.117). Catalysed by 2,3,4,5-tetrahydropyridine-2,6-dicarboxylate N-succinyltransferase: dapD (QNK01_03930).
6) N-Succinyl-2-L-amino-6-oxoheptanedioate => N-Succinyl-LL-2,6-diaminoheptanedioate. Reaction R04475. No gene is listed for this step.
7) N-Succinyl-LL-2,6-diaminoheptanedioate => LL-2,6-Diaminoheptanedioate. N-Succinyl-LL-2,6-diaminoheptanedioate + H2O <=> Succinate + LL-2,6-Diaminoheptanedioate (R02734, EC 3.5.1.18). Catalysed by succinyl-diaminopimelate desuccinylase: QNK01_02505.
8) LL-2,6-Diaminoheptanedioate => meso-2,6-Diaminoheptanedioate. Reaction R02735 (dapF), as in step 8 of module M00525.
9) meso-2,6-Diaminoheptanedioate => L-Lysine. Reaction R00451 (lysA), as in step 7 of module M00526.

Pentose phosphate pathway, non-oxidative phase, fructose-6P => ribose-5P (module M00007, partly present)
1) D-Fructose 6-phosphate + D-Glyceraldehyde 3-phosphate <=> D-Erythrose 4-phosphate + D-Xylulose 5-phosphate (R01067, EC 2.2.1.1). Catalysed by transketolase: tkt (QNK01_09900).
2) D-Erythrose 4-phosphate + D-Fructose 6-phosphate <=> Sedoheptulose 7-phosphate + D-Glyceraldehyde 3-phosphate. Reaction R08575. No gene is listed for this step.
3) Sedoheptulose 7-phosphate + D-Glyceraldehyde 3-phosphate <=> D-Ribose 5-phosphate + D-Xylulose 5-phosphate (R01641, EC 2.2.1.1). Catalysed by transketolase: tkt.
4) D-Xylulose 5-phosphate <=> D-Ribulose 5-phosphate. D-Ribulose 5-phosphate <=> D-Xylulose 5-phosphate (R01529, EC 5.1.3.1). Catalysed by ribulose-phosphate 3-epimerase: rpe (QNK01_08685).
5) D-Ribulose 5-phosphate <=> D-Ribose 5-phosphate. D-Ribose 5-phosphate <=> D-Ribulose 5-phosphate (R01056, EC 5.3.1.6). Catalysed by ribose 5-phosphate isomerase A: rpiA (QNK01_01020).

Further reactions
- 3-Methyl-2-oxobutanoic acid <=> L-Valine. L-Valine + 2-Oxoglutarate <=> 3-Methyl-2-oxobutanoic acid + L-Glutamate (R01214, EC 2.6.1.42). Catalysed by branched-chain amino acid aminotransferase: QNK01_01685, QNK01_03085.
- (S)-3-Methyl-2-oxopentanoic acid <=> L-Isoleucine. L-Isoleucine + 2-Oxoglutarate <=> (S)-3-Methyl-2-oxopentanoic acid + L-Glutamate (R02199, EC 2.6.1.42). Catalysed by branched-chain amino acid aminotransferase: QNK01_01685, QNK01_03085.
- L-Cystathionine => L-Homocysteine. L-Cystathionine + H2O <=> L-Homocysteine + Ammonia + Pyruvate (R01286, EC 4.4.1.13). Catalysed by cysteine-S-conjugate beta-lyase: QNK01_01815.
- L-Methionine => S-Adenosyl-L-methionine. Orthophosphate + Diphosphate + S-Adenosyl-L-methionine <=> ATP + L-Methionine + H2O (R00177, EC 2.5.1.6). Catalysed by S-adenosylmethionine synthetase: metK (QNK01_06780).
- S-Adenosyl-L-homocysteine => S-Ribosyl-L-homocysteine. S-Adenosyl-L-homocysteine + H2O <=> S-Ribosyl-L-homocysteine + Adenine (R00194, EC 3.2.2.9). Catalysed by adenosylhomocysteine nucleosidase: QNK01_06520, QNK01_08030.
- D-Fructose 6-phosphate <=> D-Fructose 1,6-bisphosphate. ATP + D-Fructose 6-phosphate <=> ADP + D-Fructose 1,6-bisphosphate (R00756, EC 2.7.1.11). Catalysed by 6-phosphofructokinase 1: pfkA (QNK01_08870).
- D-Fructose 1,6-bisphosphate <=> D-Glyceraldehyde 3-phosphate. D-Fructose 1,6-bisphosphate <=> Glycerone phosphate + D-Glyceraldehyde 3-phosphate (R01068, EC 4.1.2.13). Catalysed by fructose-bisphosphate aldolase, class I: QNK01_04110.
- D-Ribose 5-phosphate => 5-Phospho-alpha-D-ribose 1-diphosphate. ATP + D-Ribose 5-phosphate <=> AMP + 5-Phospho-alpha-D-ribose 1-diphosphate (R01049, EC 2.7.6.1). Catalysed by ribose-phosphate pyrophosphokinase: QNK01_04340.
- Pyruvate => Oxaloacetate. ATP + Pyruvate + HCO3- <=> ADP + Orthophosphate + Oxaloacetate (R00344, EC 6.4.1.1). Catalysed by pyruvate carboxylase: QNK01_08445.
- L-Glutamate => L-Glutamine. ATP + L-Glutamate + Ammonia <=> ADP + Orthophosphate + L-Glutamine (R00253, EC 6.3.1.2). Catalysed by glutamine synthetase: glnA (QNK01_10150), glnA (QNK01_10160).
- Glycine <=> L-Serine. 5,10-Methylenetetrahydrofolate + Glycine + H2O <=> Tetrahydrofolate + L-Serine (R00945, EC 2.1.2.1). Catalysed by glycine hydroxymethyltransferase: glyA (QNK01_00195).
- (S)-1-Pyrroline-5-carboxylate => L-Proline. L-Proline + NAD+ <=> (S)-1-Pyrroline-5-carboxylate + NADH + H+ (R01248, EC 1.5.1.2). Catalysed by pyrroline-5-carboxylate reductase: proC.
- O-Phospho-L-serine => L-Cysteine. O-Phospho-L-serine + Hydrogen sulfide <=> L-Cysteine + Orthophosphate (R07274, EC 2.5.1.47). Catalysed by cysteine synthase: cysK.
- L-Leucine <=> 4-Methyl-2-oxopentanoate. L-Leucine + 2-Oxoglutarate <=> 4-Methyl-2-oxopentanoate + L-Glutamate (R01090, EC 2.6.1.42). Catalysed by branched-chain amino acid aminotransferase: QNK01_01685, QNK01_03085.

Modules complete in this genome
- Lysine biosynthesis, DAP dehydrogenase pathway, aspartate => lysine (M00526)
- Cysteine biosynthesis, serine => cysteine (M00021)
- Glycolysis, core module involving three-carbon compounds (M00002)
- PRPP biosynthesis, ribose-5P => PRPP (M00005)
- Proline biosynthesis, glutamate => proline (M00015)
- Arginine biosynthesis, ornithine => arginine (M00844)
